A KEGG organism pathway
Organism: Staphylococcus aureus subsp. aureus MW2 (CA-MRSA) (Prokaryotes > Bacteria > Bacilli > Staphylococcus)
Projected from a reference pathway through KEGG orthologs, so not all of it need apply to this organism.

Genes:
mfd (MW0458): transcription-repair coupling factor [K03723; EC 5.6.2.4]
uvrA (MW0721): exinuclease ABC subunit A [K03701]
uvrB (MW0720): exinuclease ABC subunit B [K03702]
uvrC (MW1029): excinuclease ABC subunit C [K03703]
pcrA (MW1846): ATP-depentend DNA helicase [K03657; EC 5.6.2.4]
polA (MW1633): DNA polymerase I [K02335; EC 2.7.7.7]
lig (MW1845): DNA ligase [K01972; EC 6.5.1.2]

The pathway described above: Nucleotide excision repair - Staphylococcus aureus subsp. aureus MW2 (CA-MRSA)
KEGG pathway sam03420
Class: Genetic Information Processing > Replication and repair

Nucleotide excision repair (NER) is a mechanism to recognize and repair bulky DNA damage caused by compounds, environmental carcinogens, and exposure to UV-light. In humans hereditary defects in the NER pathway are linked to at least three diseases: xeroderma pigmentosum (XP), Cockayne syndrome (CS), and trichothiodystrophy (TTD). The repair of damaged DNA involves at least 30 polypeptides within two different sub-pathways of NER known as transcription-coupled repair (TCR-NER) and global genome repair (GGR-NER). TCR refers to the expedited repair of lesions located in the actively transcribed strand of genes by RNA polymerase II (RNAP II). In GGR-NER the first step of damage recognition involves XPC-hHR23B complex together with XPE complex (in prokaryotes, uvrAB complex). The following steps of GGR-NER and TCR-NER are similar.
